Cardiolipin Biosynthesis CL(i-13:0/a-15:0/16:0/19:0) (SMP0416719)

Organism: Mus musculus
Category: Metabolite Pathway / Metabolic

Description:
Cardiolipin (CL) is an important component of the inner mitochondrial membrane where it constitutes about 20% of the total lipid composition. It is essential for the optimal function of numerous enzymes that are involved in mitochondrial energy metabolism (Wikipedia). Cardiolipin biosynthesis occurs mainly in the mitochondria, but there also exists an alternative synthesis route for CDP-diacylglycerol that takes place in the endoplasmic reticulum. This second route may supplement this pathway. All membrane-localized enzymes are coloured dark green in the image. First, dihydroxyacetone phosphate (or glycerone phosphate) from glycolysis is used by the cytosolic enzyme glycerol-3-phosphate dehydrogenase [NAD(+)] to synthesize sn-glycerol 3-phosphate. Second, the mitochondrial outer membrane enzyme glycerol-3-phosphate acyltransferase esterifies an acyl-group to the sn-1 position of sn-glycerol 3-phosphate to form 1-acyl-sn-glycerol 3-phosphate (lysophosphatidic acid or LPA). Third, the enzyme 1-acyl-sn-glycerol-3-phosphate acyltransferase converts LPA into phosphatidic acid (PA or 1,2-diacyl-sn-glycerol 3-phosphate) by esterifying an acyl-group to the sn-2 position of the glycerol backbone. PA is then transferred to the inner mitochondrial membrane to continue cardiolipin synthesis. Fourth, magnesium-dependent phosphatidate cytidylyltransferase catalyzes the conversion of PA into CDP-diacylglycerol. Fifth, CDP-diacylglycerol--glycerol-3-phosphate 3-phosphatidyltransferase synthesizes phosphatidylglycerophosphate (PGP). Sixth, phosphatidylglycerophosphatase and protein-tyrosine phosphatase dephosphorylates PGP to form phosphatidylglycerol (PG). Last, cardiolipin synthase catalyzes the synthesis of cardiolipin by transferring a phosphatidyl group from a second CDP-diacylglycerol to PG. It requires a divalent metal cation cofactor.

Reactions among these elements:
1. Dihydroxyacetone phosphate + NADH => Glycerol 3-phosphate + NAD; enzyme: Glycerol-3-phosphate dehydrogenase [NAD(+)], cytoplasmic (Gpd1)
2. Isotridecanoyl-CoA + Glycerol 3-phosphate => Coenzyme A + LysoPA(i-13:0/0:0); enzyme: Glycerol-3-phosphate acyltransferase
3. LysoPA(i-13:0/0:0) + Anteisopentadecanoyl-CoA => PA(i-13:0/a-15:0) + Coenzyme A; enzyme: 1-Acyl-sn-glycerol-3-phosphate acyltransferase epsilon
4. Cytidine triphosphate + PA(i-13:0/a-15:0) => Pyrophosphate + CDP-DG(i-13:0/a-15:0); enzyme: Phosphatidate cytidylyltransferase 2
5. CDP-DG(i-13:0/a-15:0) + Glycerol 3-phosphate => PGP(i-13:0/a-15:0) + Cytidine monophosphate; enzyme: CDP-diacylglycerol--glycerol-3-phosphate 3-phosphatidyltransferase, mitochondrial

Proteins:
Glycerol-3-phosphate dehydrogenase [NAD(+)], cytoplasmic (Gpd1, P13707); Glycerol-3-phosphate dehydrogenase [NAD(+)], cytoplasmic (Gpd1, Q5DTS5); 1-Acyl-sn-glycerol-3-phosphate acyltransferase epsilon (Agpat5, Q9D1E8); 1-acyl-sn-glycerol-3-phosphate acyltransferase epsilon (Agpat5, Q8CGN6); Phosphatidate cytidylyltransferase 2 (Cds2, Q99L43); Phosphatidate cytidylyltransferase 2 (Cds2, Q6NSU1); CDP-diacylglycerol--glycerol-3-phosphate 3-phosphatidyltransferase, mitochondrial (Pgs1, Q8BHF7); CDP-diacylglycerol--glycerol-3-phosphate 3-phosphatidyltransferase, mitochondrial (Pgs1, Q8R4R7); Phosphatidylglycerophosphatase and protein-tyrosine phosphatase 1 (Ptpmt1, Q66GT5); Phosphatidylglycerophosphatase and protein-tyrosine phosphatase 1 (Ptpmt1, Q9D622); Glycerol-3-phosphate acyltransferase; Cardiolipin synthase

Genes in the diagram:
Gpam, Crls1

Metabolites:
Anteisopentadecanoyl-CoA; CDP-DG(i-13:0/a-15:0); Coenzyme A; Cytidine monophosphate; Cytidine triphosphate; Dihydroxyacetone phosphate; Glycerol 3-phosphate; Hydrogen Ion; Isotridecanoyl-CoA; LysoPA(i-13:0/0:0); NAD; NADH; PA(i-13:0/a-15:0); PG(16:0/16:0); PGP(i-13:0/a-15:0); Phosphate; Pyrophosphate; Water

References:
PMID 3027100, PMID 3755721, PMID 3015943, PMID 1721057, PMID 16682971, PMID 16141072